Degradation of alkylacylglycerolipids in an organism or community that the file does not name
Subsystem of complete metabolite info (LewisLabUCSD/celegans_reconciliation), a genome-scale metabolic model of an organism or community that the file does not name. It holds 3 reactions and 5 genes.

- Hydrogen peroxide [nucleus] → Glyceraldehyde 3-phosphate [nucleus] + fatacid [cytosol]. Hydroxyalkyl-sn-glycerol decomposition, encoded by NA.
- h_i [cytosol] + N4 Acetylaminobutanal [cytosol] + fatacid [cytosol] ⇌ 2 Guanine [mitochondrion] + Nicotinate [extracellular space] + R total 3 position [cytosol]. aldehyde:NAD+ oxidoreductase, encoded by (alh-2 or alh-4) or alh-12.
- nrdh_ox [extracellular space] + Trans-Dodec-2-enoyl-[acyl-carrier protein] [cytosol] + ak2gchol [nucleus] → h_i [cytosol] + Dihydroxyacetone phosphate [nucleus] + Hydrogen peroxide [nucleus]. glyceryl-ether monoxygenase, encoded by agmo-1.

Genes: NA, alh-2, alh-4, alh-12, agmo-1